A KEGG organism pathway
Organism: Klebsiella pneumoniae subsp. pneumoniae ATCC 43816 KPPR1 (Prokaryotes > Bacteria > Enterobacteria > Klebsiella) (part 1 of 3)
The steps and any description are KEGG's general ones. This genome's genes are matched to them by orthology.

Reaction sequence 1
(1) L-Glutamate <=> L-Glutamyl-tRNA(Glu). tRNA(Glu) + L-Glutamate + ATP <=> L-Glutamyl-tRNA(Glu) + Diphosphate + AMP (R05578, EC 6.1.1.17). Catalysed by glutamyl-tRNA synthetase: gltX (VK055_4762).
(2) L-Glutamyl-tRNA(Glu) <=> (S)-4-Amino-5-oxopentanoate. L-Glutamyl-tRNA(Glu) + NADPH + H+ <=> (S)-4-Amino-5-oxopentanoate + tRNA(Glu) + NADP+ (R04109, EC 1.2.1.70). Catalysed by glutamyl-tRNA reductase: hemA (VK055_0215).
(3) (S)-4-Amino-5-oxopentanoate <=> 5-Aminolevulinate. 5-Aminolevulinate <=> (S)-4-Amino-5-oxopentanoate (R02272, EC 5.4.3.8). Catalysed by glutamate-1-semialdehyde 2,1-aminomutase: hemL (VK055_2396).
(4) 5-Aminolevulinate <=> Porphobilinogen. 2 5-Aminolevulinate <=> Porphobilinogen + 2 H2O (R00036, EC 4.2.1.24). Catalysed by porphobilinogen synthase: hemB (VK055_2240).
(5) Porphobilinogen <=> Hydroxymethylbilane. 4 Porphobilinogen + H2O <=> Hydroxymethylbilane + 4 Ammonia (R00084, EC 2.5.1.61). Catalysed by hydroxymethylbilane synthase: hemC (VK055_3171).
(6) Hydroxymethylbilane <=> Uroporphyrinogen III. Hydroxymethylbilane <=> Uroporphyrinogen III + H2O (R03165, EC 4.2.1.75). Catalysed by uroporphyrinogen-III synthase: VK055_3172.
(7) Uroporphyrinogen III <=> Coproporphyrinogen III. Uroporphyrinogen III <=> Coproporphyrinogen III + 4 CO2 (R03197, EC 4.1.1.37). Catalysed by uroporphyrinogen decarboxylase: hemE (VK055_3095).
(8) Coproporphyrinogen III <=> Protoporphyrinogen IX. Coproporphyrinogen III + Oxygen <=> Protoporphyrinogen IX + 2 CO2 + 2 H2O (R03220, EC 1.3.3.3). Catalysed by coproporphyrinogen III oxidase: VK055_4732. Alternatively: Coproporphyrinogen III + 2 S-Adenosyl-L-methionine <=> Protoporphyrinogen IX + 2 CO2 + 2 L-Methionine + 2 5'-Deoxyadenosine (R06895, EC 1.3.98.3). Catalysed by oxygen-independent coproporphyrinogen III oxidase: hemN (VK055_3298).
(9) Protoporphyrinogen IX <=> Protoporphyrin. Protoporphyrinogen IX + 3 Quinone <=> Protoporphyrin + 3 Hydroquinone (R09489, EC 1.3.5.3). Catalysed by menaquinone-dependent protoporphyrinogen oxidase: VK055_3131.
(10) Protoporphyrin <=> Heme. Protoporphyrin + Fe2+ <=> Heme + 2 H+ (R00310, EC 4.98.1.1). Catalysed by protoporphyrin/coproporphyrin ferrochelatase: hemH (VK055_2092).

Reaction sequence 2
(1) Pyruvate <=> (S)-2-Acetolactate. (S)-2-Acetolactate + CO2 <=> 2 Pyruvate (R00226, EC 2.2.1.6). Catalysed by acetolactate synthase I/II/III large subunit: alsS (VK055_0407), ilvB (VK055_2490), ilvB3 (VK055_3208), ilvB2 (VK055_3391), VK055_4122, VK055_4429; acetolactate synthase I/III small subunit: ilvN (VK055_2489), ilvN2 (VK055_3392); acetolactate synthase II small subunit: VK055_3207.
(2) (S)-2-Acetolactate <=> 3-Hydroxy-3-methyl-2-oxobutanoic acid (R05071, EC 1.1.1.86). Catalysed by ketol-acid reductoisomerase: ilvC (VK055_3202).
(3) 3-Hydroxy-3-methyl-2-oxobutanoic acid <=> (R)-2,3-Dihydroxy-3-methylbutanoate. (R)-2,3-Dihydroxy-3-methylbutanoate + NADP+ <=> 3-Hydroxy-3-methyl-2-oxobutanoic acid + NADPH + H+ (R04440, EC 1.1.1.86). Catalysed by ketol-acid reductoisomerase: ilvC.
Alternative to steps 2-3: (S)-2-Acetolactate => (R)-2,3-Dihydroxy-3-methylbutanoate. (R)-2,3-Dihydroxy-3-methylbutanoate + NADP+ <=> (S)-2-Acetolactate + NADPH + H+ (R04439, EC 1.1.1.86). Catalysed by ketol-acid reductoisomerase: ilvC.
(4) (R)-2,3-Dihydroxy-3-methylbutanoate <=> 3-Methyl-2-oxobutanoic acid. (R)-2,3-Dihydroxy-3-methylbutanoate <=> 3-Methyl-2-oxobutanoic acid + H2O (R04441, EC 4.2.1.9). Catalysed by dihydroxy-acid dehydratase: ilvD (VK055_3205).
(5) 3-Methyl-2-oxobutanoic acid <=> L-Valine. L-Valine + 2-Oxoglutarate <=> 3-Methyl-2-oxobutanoic acid + L-Glutamate (R01214, EC 2.6.1.42). Catalysed by branched-chain amino acid aminotransferase: ilvE (VK055_3206).
(6) New starting compound: 2-Oxobutanoate <=> (S)-2-Aceto-2-hydroxybutanoate. Pyruvate + 2-Oxobutanoate <=> (S)-2-Aceto-2-hydroxybutanoate + CO2 (R08648, EC 2.2.1.6). Catalysed by acetolactate synthase I/II/III large subunit: alsS, ilvB, ilvB3, ilvB2, VK055_4122, VK055_4429; acetolactate synthase I/III small subunit: ilvN, ilvN2; acetolactate synthase II small subunit: VK055_3207.
(7) (S)-2-Aceto-2-hydroxybutanoate <=> (R)-3-Hydroxy-3-methyl-2-oxopentanoate (R05069, EC 1.1.1.86). Catalysed by ketol-acid reductoisomerase: ilvC.
(8) (R)-3-Hydroxy-3-methyl-2-oxopentanoate <=> (R)-2,3-Dihydroxy-3-methylpentanoate. (R)-2,3-Dihydroxy-3-methylpentanoate + NADP+ <=> (R)-3-Hydroxy-3-methyl-2-oxopentanoate + NADPH + H+ (R05068, EC 1.1.1.86). Catalysed by ketol-acid reductoisomerase: ilvC.
(9) (R)-2,3-Dihydroxy-3-methylpentanoate <=> (S)-3-Methyl-2-oxopentanoic acid. (R)-2,3-Dihydroxy-3-methylpentanoate <=> (S)-3-Methyl-2-oxopentanoic acid + H2O (R05070, EC 4.2.1.9). Catalysed by dihydroxy-acid dehydratase: ilvD.
(10) (S)-3-Methyl-2-oxopentanoic acid <=> L-Isoleucine. L-Isoleucine + 2-Oxoglutarate <=> (S)-3-Methyl-2-oxopentanoic acid + L-Glutamate (R02199, EC 2.6.1.42). Catalysed by branched-chain amino acid aminotransferase: ilvE.

Reaction sequence 3
(1) 5-Phospho-alpha-D-ribose 1-diphosphate <=> 1-(5-Phospho-D-ribosyl)-ATP. 1-(5-Phospho-D-ribosyl)-ATP + Diphosphate <=> ATP + 5-Phospho-alpha-D-ribose 1-diphosphate (R01071, EC 2.4.2.17). Catalysed by ATP phosphoribosyltransferase: hisG (VK055_5045).
(2) 1-(5-Phospho-D-ribosyl)-ATP <=> Phosphoribosyl-AMP. 1-(5-Phospho-D-ribosyl)-ATP + H2O <=> Phosphoribosyl-AMP + Diphosphate (R04035, EC 3.6.1.31). Catalysed by phosphoribosyl-AMP cyclohydrolase / phosphoribosyl-ATP pyrophosphohydrolase: hisE (VK055_5038).
(3) Phosphoribosyl-AMP <=> 5-(5-Phospho-D-ribosylaminoformimino)-1-(5-phosphoribosyl)-imidazole-4-carboxamide. Phosphoribosyl-AMP + H2O <=> 5-(5-Phospho-D-ribosylaminoformimino)-1-(5-phosphoribosyl)-imidazole-4-carboxamide (R04037, EC 3.5.4.19). Catalysed by phosphoribosyl-AMP cyclohydrolase / phosphoribosyl-ATP pyrophosphohydrolase: hisE.
(4) 5-(5-Phospho-D-ribosylaminoformimino)-1-(5-phosphoribosyl)-imidazole-4-carboxamide <=> N-(5'-Phospho-D-1'-ribulosylformimino)-5-amino-1-(5''-phospho-D-ribosyl)-4-imidazolecarboxamide (R04640, EC 5.3.1.16). Catalysed by phosphoribosylformimino-5-aminoimidazole carboxamide ribotide isomerase: hisA (VK055_5040).
(5) N-(5'-Phospho-D-1'-ribulosylformimino)-5-amino-1-(5''-phospho-D-ribosyl)-4-imidazolecarboxamide <=> D-erythro-1-(Imidazol-4-yl)glycerol 3-phosphate. N-(5'-Phospho-D-1'-ribulosylformimino)-5-amino-1-(5''-phospho-D-ribosyl)-4-imidazolecarboxamide + L-Glutamine <=> D-erythro-1-(Imidazol-4-yl)glycerol 3-phosphate + 1-(5'-Phosphoribosyl)-5-amino-4-imidazolecarboxamide + L-Glutamate (R04558, EC 4.3.2.10). Catalysed by imidazole glycerol-phosphate synthase subunit HisF: hisF (VK055_5039); imidazole glycerol-phosphate synthase subunit HisH: hisH (VK055_5041).
(6) D-erythro-1-(Imidazol-4-yl)glycerol 3-phosphate <=> 3-(Imidazol-4-yl)-2-oxopropyl phosphate. D-erythro-1-(Imidazol-4-yl)glycerol 3-phosphate <=> 3-(Imidazol-4-yl)-2-oxopropyl phosphate + H2O (R03457, EC 4.2.1.19). Catalysed by imidazoleglycerol-phosphate dehydratase / histidinol-phosphatase: VK055_5042.
(7) 3-(Imidazol-4-yl)-2-oxopropyl phosphate <=> L-Histidinol phosphate. L-Histidinol phosphate + 2-Oxoglutarate <=> 3-(Imidazol-4-yl)-2-oxopropyl phosphate + L-Glutamate (R03243, EC 2.6.1.9). Catalysed by histidinol-phosphate aminotransferase: hisC (VK055_5043).
(8) L-Histidinol phosphate <=> L-Histidinol. L-Histidinol phosphate + H2O <=> L-Histidinol + Orthophosphate (R03013, EC 3.1.3.15). Catalysed by imidazoleglycerol-phosphate dehydratase / histidinol-phosphatase: VK055_5042.
(9) L-Histidinol <=> L-Histidinal. L-Histidinol + NAD+ <=> L-Histidinal + NADH + H+ (R03012, EC 1.1.1.23). Catalysed by histidinol dehydrogenase: VK055_5044.
(10) L-Histidinal <=> L-Histidine. L-Histidinal + H2O + NAD+ <=> L-Histidine + NADH + H+ (R01163, EC 1.1.1.23). Catalysed by histidinol dehydrogenase: VK055_5044.

Reaction sequence 4
(1) GTP <=> 2,5-Diamino-6-(5-phospho-D-ribosylamino)pyrimidin-4(3H)-one. GTP + 4 H2O <=> Formate + 2,5-Diamino-6-(5-phospho-D-ribosylamino)pyrimidin-4(3H)-one + 2 Orthophosphate (R00425, EC 3.5.4.25). Catalysed by GTP cyclohydrolase II: ribA (VK055_1178).
(2) 2,5-Diamino-6-(5-phospho-D-ribosylamino)pyrimidin-4(3H)-one <=> 5-Amino-6-(5'-phosphoribosylamino)uracil. 2,5-Diamino-6-(5-phospho-D-ribosylamino)pyrimidin-4(3H)-one + H2O <=> 5-Amino-6-(5'-phosphoribosylamino)uracil + Ammonia (R03459, EC 3.5.4.26). Catalysed by diaminohydroxyphosphoribosylaminopyrimidine deaminase / 5-amino-6-(5-phosphoribosylamino)uracil reductase: ribD (VK055_2188).
(3) 5-Amino-6-(5'-phosphoribosylamino)uracil <=> 5-Amino-6-(5'-phospho-D-ribitylamino)uracil. 5-Amino-6-(5'-phospho-D-ribitylamino)uracil + NADP+ <=> 5-Amino-6-(5'-phosphoribosylamino)uracil + NADPH + H+ (R03458, EC 1.1.1.193). Catalysed by diaminohydroxyphosphoribosylaminopyrimidine deaminase / 5-amino-6-(5-phosphoribosylamino)uracil reductase: ribD.
(4) 5-Amino-6-(5'-phospho-D-ribitylamino)uracil <=> 5-Amino-6-(1-D-ribitylamino)uracil. 5-Amino-6-(5'-phospho-D-ribitylamino)uracil + H2O <=> 5-Amino-6-(1-D-ribitylamino)uracil + Orthophosphate (R07280, EC 3.1.3.104). Catalysed by FMN hydrolase / 5-amino-6-(5-phospho-D-ribitylamino)uracil phosphatase: VK055_1651; FMN hydrolase / 5-amino-6-(5-phospho-D-ribitylamino)uracil phosphatase: yigB (VK055_3164).
(5) New starting compound: D-Ribulose 5-phosphate <=> L-3,4-Dihydroxybutan-2-one 4-phosphate. D-Ribulose 5-phosphate <=> L-3,4-Dihydroxybutan-2-one 4-phosphate + Formate (R07281, EC 4.1.99.12). Catalysed by 3,4-dihydroxy 2-butanone 4-phosphate synthase: ribB (VK055_4020).
(6) 5-Amino-6-(1-D-ribitylamino)uracil + L-3,4-Dihydroxybutan-2-one 4-phosphate <=> 6,7-Dimethyl-8-(D-ribityl)lumazine. 5-Amino-6-(1-D-ribitylamino)uracil + L-3,4-Dihydroxybutan-2-one 4-phosphate <=> 6,7-Dimethyl-8-(D-ribityl)lumazine + 2 H2O + Orthophosphate (R04457, EC 2.5.1.78). Catalysed by 6,7-dimethyl-8-ribityllumazine synthase: ribH (VK055_2187).
(7) 6,7-Dimethyl-8-(D-ribityl)lumazine <=> Riboflavin. 2 6,7-Dimethyl-8-(D-ribityl)lumazine <=> Riboflavin + 5-Amino-6-(1-D-ribitylamino)uracil (R00066, EC 2.5.1.9). Catalysed by riboflavin synthase: ribE (VK055_0477).
(8) Riboflavin <=> FMN. ATP + Riboflavin <=> ADP + FMN (R00549, EC 2.7.1.26). Catalysed by riboflavin kinase / FMN adenylyltransferase: ribF (VK055_2555).
(9) FMN <=> FAD. ATP + FMN <=> Diphosphate + FAD (R00161, EC 2.7.7.2). Catalysed by riboflavin kinase / FMN adenylyltransferase: ribF.

Reaction sequence 5
(1) Chorismate <=> Isochorismate (R01717, EC 5.4.4.2). Catalysed by isochorismate synthase: entC (VK055_1925); menaquinone-specific isochorismate synthase: menF (VK055_4852).
(2) Isochorismate <=> 2-Succinyl-5-enolpyruvyl-6-hydroxy-3-cyclohexene-1-carboxylate. Isochorismate + 2-Oxoglutarate <=> 2-Succinyl-5-enolpyruvyl-6-hydroxy-3-cyclohexene-1-carboxylate + CO2 (R08165, EC 2.2.1.9). Catalysed by 2-succinyl-5-enolpyruvyl-6-hydroxy-3-cyclohexene-1-carboxylate synthase: menD (VK055_4853).
(3) 2-Succinyl-5-enolpyruvyl-6-hydroxy-3-cyclohexene-1-carboxylate <=> (1R,6R)-6-Hydroxy-2-succinylcyclohexa-2,4-diene-1-carboxylate. 2-Succinyl-5-enolpyruvyl-6-hydroxy-3-cyclohexene-1-carboxylate <=> (1R,6R)-6-Hydroxy-2-succinylcyclohexa-2,4-diene-1-carboxylate + Pyruvate (R08166, EC 4.2.99.20). Catalysed by 2-succinyl-6-hydroxy-2,4-cyclohexadiene-1-carboxylate synthase: menH (VK055_4854).
(4) (1R,6R)-6-Hydroxy-2-succinylcyclohexa-2,4-diene-1-carboxylate <=> 2-Succinylbenzoate. 2-Succinylbenzoate + H2O <=> (1R,6R)-6-Hydroxy-2-succinylcyclohexa-2,4-diene-1-carboxylate (R04031, EC 4.2.1.113). Catalysed by o-succinylbenzoate synthase: menC (VK055_4856).
(5) 2-Succinylbenzoate <=> 2-Succinylbenzoyl-CoA. ATP + 2-Succinylbenzoate + CoA <=> AMP + Diphosphate + 2-Succinylbenzoyl-CoA (R04030, EC 6.2.1.26). Catalysed by o-succinylbenzoate---CoA ligase: menE (VK055_4857).
(6) 2-Succinylbenzoyl-CoA <=> 1,4-Dihydroxy-2-naphthoyl-CoA. 2-Succinylbenzoyl-CoA <=> 1,4-Dihydroxy-2-naphthoyl-CoA + H2O (R07263, EC 4.1.3.36). Catalysed by naphthoate synthase: menB (VK055_4855).
(7) 1,4-Dihydroxy-2-naphthoyl-CoA <=> 1,4-Dihydroxy-2-naphthoate. 1,4-Dihydroxy-2-naphthoyl-CoA + H2O <=> 1,4-Dihydroxy-2-naphthoate + CoA (R07262, EC 3.1.2.28). Catalysed by 1,4-dihydroxy-2-naphthoyl-CoA hydrolase: ybdB (VK055_0301).
(8) 1,4-Dihydroxy-2-naphthoate + all-trans-Polyprenyl diphosphate <=> Demethylmenaquinol. all-trans-Polyprenyl diphosphate + 1,4-Dihydroxy-2-naphthoate <=> Demethylmenaquinol + Diphosphate + CO2 (R10757, EC 2.5.1.74). Catalysed by 1,4-dihydroxy-2-naphthoate polyprenyltransferase: menA (VK055_3252).
(9) Demethylmenaquinol <=> Menaquinol. Demethylmenaquinol + S-Adenosyl-L-methionine <=> Menaquinol + S-Adenosyl-L-homocysteine (R09736, EC 2.1.1.163). Catalysed by demethylmenaquinone methyltransferase / 2-methoxy-6-polyprenyl-1,4-benzoquinol methylase: ubiE (VK055_3147).

Reaction sequence 6
(1) Chorismate <=> 4-Hydroxybenzoate. 4-Hydroxybenzoate + Pyruvate <=> Chorismate (R01302, EC 4.1.3.40). Catalysed by chorismate lyase: ubiC (VK055_3046).
(2) 4-Hydroxybenzoate + all-trans-Polyprenyl diphosphate <=> 4-Hydroxy-3-polyprenylbenzoate. all-trans-Polyprenyl diphosphate + 4-Hydroxybenzoate <=> 4-Hydroxy-3-polyprenylbenzoate + Diphosphate (R05000, EC 2.5.1.39). Catalysed by 4-hydroxybenzoate polyprenyltransferase: ubiA (VK055_3045).
(3) 4-Hydroxy-3-polyprenylbenzoate <=> 2-Polyprenylphenol. 2-Polyprenylphenol + CO2 <=> 4-Hydroxy-3-polyprenylbenzoate (R04985, EC 4.1.1.98). Catalysed by 4-hydroxy-3-polyprenylbenzoate decarboxylase: ubiD (VK055_3138); flavin prenyltransferase: ubiX (VK055_4167), bsdB (VK055_4418), ubiX2 (VK055_4812).
(4) 2-Polyprenylphenol <=> 2-Polyprenyl-6-hydroxyphenol. 2-Polyprenylphenol + NADPH + H+ + Oxygen <=> 2-Polyprenyl-6-hydroxyphenol + NADP+ + H2O (R08768, EC 1.14.13.240). Catalysed by 2-polyprenylphenol 6-hydroxylase: VK055_4141.
(5) 2-Polyprenyl-6-hydroxyphenol <=> 2-Polyprenyl-6-methoxyphenol. 2-Polyprenyl-6-hydroxyphenol + S-Adenosyl-L-methionine <=> 2-Polyprenyl-6-methoxyphenol + S-Adenosyl-L-homocysteine (R08769, EC 2.1.1.222). Catalysed by 2-polyprenyl-6-hydroxyphenyl methylase / 3-demethylubiquinone-9 3-methyltransferase: ubiG (VK055_4874).
(6) 2-Polyprenyl-6-methoxyphenol <=> 2-Methoxy-6-all-trans-polyprenyl-1,4-benzoquinol. 2-Polyprenyl-6-methoxyphenol + Oxygen <=> 2-Methoxy-6-all-trans-polyprenyl-1,4-benzoquinol + H2O (R12658, EC 1.14.13.-). Catalysed by 2-octaprenyl-6-methoxyphenol hydroxylase: ubiH (VK055_4140).
(7) 2-Methoxy-6-all-trans-polyprenyl-1,4-benzoquinol <=> 5-Methoxy-2-methyl-3-(all-trans-polyprenyl)benzene-1,4-diol. S-Adenosyl-L-methionine + 2-Methoxy-6-all-trans-polyprenyl-1,4-benzoquinol <=> S-Adenosyl-L-homocysteine + 5-Methoxy-2-methyl-3-(all-trans-polyprenyl)benzene-1,4-diol (R09737, EC 2.1.1.201). Catalysed by demethylmenaquinone methyltransferase / 2-methoxy-6-polyprenyl-1,4-benzoquinol methylase: ubiE.
(8) 5-Methoxy-2-methyl-3-(all-trans-polyprenyl)benzene-1,4-diol <=> 3-Demethylubiquinol. 5-Methoxy-2-methyl-3-(all-trans-polyprenyl)benzene-1,4-diol + Reduced acceptor + Oxygen <=> 3-Demethylubiquinol + Acceptor + H2O (R12067, EC 1.14.99.60). Catalysed by 3-demethoxyubiquinol 3-hydroxylase: VK055_1844.
(9) 3-Demethylubiquinol <=> Ubiquinol. S-Adenosyl-L-methionine + 3-Demethylubiquinol <=> S-Adenosyl-L-homocysteine + Ubiquinol (R12657, EC 2.1.1.64). Catalysed by 2-polyprenyl-6-hydroxyphenyl methylase / 3-demethylubiquinone-9 3-methyltransferase: ubiG.

Reaction sequence 7
(1) D-Glyceraldehyde 3-phosphate + Pyruvate <=> 1-Deoxy-D-xylulose 5-phosphate. Pyruvate + D-Glyceraldehyde 3-phosphate <=> 1-Deoxy-D-xylulose 5-phosphate + CO2 (R05636, EC 2.2.1.7). Catalysed by 1-deoxy-D-xylulose-5-phosphate synthase: dxs (VK055_2182).
(2) 1-Deoxy-D-xylulose 5-phosphate <=> 2-C-Methyl-D-erythritol 4-phosphate. 2-C-Methyl-D-erythritol 4-phosphate + NADP+ <=> 1-Deoxy-D-xylulose 5-phosphate + NADPH + H+ (R05688, EC 1.1.1.267). Catalysed by 1-deoxy-D-xylulose-5-phosphate reductoisomerase: dxr (VK055_2379).
(3) 2-C-Methyl-D-erythritol 4-phosphate <=> 4-(Cytidine 5'-diphospho)-2-C-methyl-D-erythritol. 2-C-Methyl-D-erythritol 4-phosphate + CTP <=> 4-(Cytidine 5'-diphospho)-2-C-methyl-D-erythritol + Diphosphate (R05633, EC 2.7.7.60). Catalysed by 2-C-methyl-D-erythritol 4-phosphate cytidylyltransferase: ispD (VK055_4407).
(4) 4-(Cytidine 5'-diphospho)-2-C-methyl-D-erythritol <=> 2-Phospho-4-(cytidine 5'-diphospho)-2-C-methyl-D-erythritol. 4-(Cytidine 5'-diphospho)-2-C-methyl-D-erythritol + ATP <=> 2-Phospho-4-(cytidine 5'-diphospho)-2-C-methyl-D-erythritol + ADP (R05634, EC 2.7.1.148). Catalysed by 4-diphosphocytidyl-2-C-methyl-D-erythritol kinase: ispE (VK055_0213).
(5) 2-Phospho-4-(cytidine 5'-diphospho)-2-C-methyl-D-erythritol <=> 2-C-Methyl-D-erythritol 2,4-cyclodiphosphate. 2-Phospho-4-(cytidine 5'-diphospho)-2-C-methyl-D-erythritol <=> 2-C-Methyl-D-erythritol 2,4-cyclodiphosphate + CMP (R05637, EC 4.6.1.12). Catalysed by 2-C-methyl-D-erythritol 2,4-cyclodiphosphate synthase: ispF (VK055_4408).
(6) 2-C-Methyl-D-erythritol 2,4-cyclodiphosphate <=> 1-Hydroxy-2-methyl-2-butenyl 4-diphosphate. 2-C-Methyl-D-erythritol 2,4-cyclodiphosphate + 2 Reduced ferredoxin <=> 1-Hydroxy-2-methyl-2-butenyl 4-diphosphate + H2O + 2 Oxidized ferredoxin (R08689, EC 1.17.7.1). Catalysed by (E)-4-hydroxy-3-methylbut-2-enyl-diphosphate synthase: ispG (VK055_4655). Alternatively: 1-Hydroxy-2-methyl-2-butenyl 4-diphosphate + H2O + Oxidized flavodoxin <=> 2-C-Methyl-D-erythritol 2,4-cyclodiphosphate + Reduced flavodoxin (R10859, EC 1.17.7.3). Catalysed by (E)-4-hydroxy-3-methylbut-2-enyl-diphosphate synthase: ispG.
(7) 1-Hydroxy-2-methyl-2-butenyl 4-diphosphate <=> Isopentenyl diphosphate. 1-Hydroxy-2-methyl-2-butenyl 4-diphosphate + 2 Reduced ferredoxin + 2 H+ <=> Isopentenyl diphosphate + 2 Oxidized ferredoxin + H2O (R05884, EC 1.17.7.4). Catalysed by 4-hydroxy-3-methylbut-2-en-1-yl diphosphate reductase: ispH (VK055_2551).
(8) Isopentenyl diphosphate <=> Dimethylallyl diphosphate (R01123, EC 5.3.3.2). Catalysed by isopentenyl-diphosphate Delta-isomerase: idi (VK055_4165).

Reaction sequence 8
(1) L-Glutamyl-tRNA(Glu) <=> (S)-4-Amino-5-oxopentanoate. Reaction R04109 (hemA), as in step 2 of reaction sequence 1.
(2) (S)-4-Amino-5-oxopentanoate <=> 5-Aminolevulinate. Reaction R02272 (hemL), as in step 3 of reaction sequence 1.
(3) 5-Aminolevulinate <=> Porphobilinogen. Reaction R00036 (hemB), as in step 4 of reaction sequence 1.
(4) Porphobilinogen <=> Hydroxymethylbilane. Reaction R00084 (hemC), as in step 5 of reaction sequence 1.
(5) Hydroxymethylbilane <=> Uroporphyrinogen III. Reaction R03165 (VK055_3172), as in step 6 of reaction sequence 1.
(6) Uroporphyrinogen III <=> Precorrin 2. 2 S-Adenosyl-L-methionine + Uroporphyrinogen III <=> 2 S-Adenosyl-L-homocysteine + Precorrin 2 (R03194, EC 2.1.1.107). Catalysed by uroporphyrin-III C-methyltransferase / precorrin-2 dehydrogenase / sirohydrochlorin ferrochelatase: cysG2 (VK055_3716), cysG (VK055_4401); uroporphyrin-III C-methyltransferase: VK055_3173.
(7) Precorrin 2 <=> Sirohydrochlorin. Precorrin 2 + NAD+ <=> Sirohydrochlorin + NADH + H+ (R03947, EC 1.3.1.76). Catalysed by uroporphyrin-III C-methyltransferase / precorrin-2 dehydrogenase / sirohydrochlorin ferrochelatase: cysG2, cysG.
(8) Sirohydrochlorin <=> Siroheme. Siroheme + 2 H+ <=> Fe2+ + Sirohydrochlorin (R02864, EC 4.99.1.4). Catalysed by uroporphyrin-III C-methyltransferase / precorrin-2 dehydrogenase / sirohydrochlorin ferrochelatase: cysG2, cysG.

Reaction sequence 9
(1) Chorismate <=> 4-Hydroxybenzoate. Reaction R01302 (ubiC), as in step 1 of reaction sequence 6.
(2) 4-Hydroxybenzoate + all-trans-Polyprenyl diphosphate <=> 4-Hydroxy-3-polyprenylbenzoate. Reaction R05000 (ubiA), as in step 2 of reaction sequence 6.
(3) 4-Hydroxy-3-polyprenylbenzoate <=> 2-Polyprenylphenol. Reaction R04985 (ubiD, ubiX, bsdB, ubiX2), as in step 3 of reaction sequence 6.
(4) 2-Polyprenylphenol <=> 2-Polyprenyl-6-hydroxyphenol. 2-Polyprenylphenol + Prephenate + Acceptor <=> 2-Polyprenyl-6-hydroxyphenol + Phenylpyruvate + CO2 + Reduced acceptor (R13439, EC 1.97.1.15). Catalysed by 2-(all-trans-polyprenyl)phenol 6-hydroxylase (prephenate) UbiU: VK055_3913; 2-(all-trans-polyprenyl)phenol 6-hydroxylase (prephenate) UbiV: VK055_3912.
(5) 2-Polyprenyl-6-hydroxyphenol <=> 2-Polyprenyl-6-methoxyphenol. Reaction R08769 (ubiG), as in step 5 of reaction sequence 6.
(6) 2-Polyprenyl-6-methoxyphenol <=> 2-Methoxy-6-all-trans-polyprenyl-1,4-benzoquinol. 2-Polyprenyl-6-methoxyphenol + Prephenate + Acceptor <=> 2-Methoxy-6-all-trans-polyprenyl-1,4-benzoquinol + Phenylpyruvate + CO2 + Reduced acceptor (R13440, EC 1.97.1.15). Catalysed by 2-(all-trans-polyprenyl)phenol 6-hydroxylase (prephenate) UbiU: VK055_3913; 2-(all-trans-polyprenyl)phenol 6-hydroxylase (prephenate) UbiV: VK055_3912.
(7) 2-Methoxy-6-all-trans-polyprenyl-1,4-benzoquinol <=> 5-Methoxy-2-methyl-3-(all-trans-polyprenyl)benzene-1,4-diol. Reaction R09737 (ubiE), as in step 7 of reaction sequence 6.
(8) 5-Methoxy-2-methyl-3-(all-trans-polyprenyl)benzene-1,4-diol <=> 3-Demethylubiquinol. 5-Methoxy-2-methyl-3-(all-trans-polyprenyl)benzene-1,4-diol + Prephenate + Acceptor <=> 3-Demethylubiquinol + Phenylpyruvate + CO2 + Reduced acceptor (R13441, EC 1.97.1.15). Catalysed by 2-(all-trans-polyprenyl)phenol 6-hydroxylase (prephenate) UbiU: VK055_3913; 2-(all-trans-polyprenyl)phenol 6-hydroxylase (prephenate) UbiV: VK055_3912.
(9) 3-Demethylubiquinol <=> Ubiquinol. Reaction R12657 (ubiG), as in step 9 of reaction sequence 6.

Reaction sequence 10
(1) Phosphoenolpyruvate + D-Erythrose 4-phosphate <=> 2-Dehydro-3-deoxy-D-arabino-heptonate 7-phosphate. Phosphoenolpyruvate + D-Erythrose 4-phosphate + H2O <=> 2-Dehydro-3-deoxy-D-arabino-heptonate 7-phosphate + Orthophosphate (R01826, EC 2.5.1.54). Catalysed by 3-deoxy-7-phosphoheptulonate synthase: VK055_0294, VK055_1768, VK055_4577.
(2) 2-Dehydro-3-deoxy-D-arabino-heptonate 7-phosphate <=> 3-Dehydroquinate. 2-Dehydro-3-deoxy-D-arabino-heptonate 7-phosphate <=> 3-Dehydroquinate + Orthophosphate (R03083, EC 4.2.3.4). Catalysed by 3-dehydroquinate synthase: aroB (VK055_3710).
(3) 3-Dehydroquinate <=> 3-Dehydroshikimate. 3-Dehydroquinate <=> 3-Dehydroshikimate + H2O (R03084, EC 4.2.1.10). Catalysed by 3-dehydroquinate dehydratase I: aroD (VK055_2500); 3-dehydroquinate dehydratase II: aroQ (VK055_3813).
(4) 3-Dehydroshikimate <=> Shikimate. Shikimate + NADP+ <=> 3-Dehydroshikimate + NADPH + H+ (R02413, EC 1.1.1.25). Catalysed by shikimate dehydrogenase: VK055_3073, aroE (VK055_3791).
(5) Shikimate <=> Shikimate 3-phosphate. ATP + Shikimate <=> ADP + Shikimate 3-phosphate (R02412, EC 2.7.1.71). Catalysed by shikimate kinase: aroL (VK055_2224), VK055_3709.
(6) Shikimate 3-phosphate <=> 5-O-(1-Carboxyvinyl)-3-phosphoshikimate. Phosphoenolpyruvate + Shikimate 3-phosphate <=> Orthophosphate + 5-O-(1-Carboxyvinyl)-3-phosphoshikimate (R03460, EC 2.5.1.19). Catalysed by 3-phosphoshikimate 1-carboxyvinyltransferase: aroA (VK055_1548).
(7) 5-O-(1-Carboxyvinyl)-3-phosphoshikimate <=> Chorismate. 5-O-(1-Carboxyvinyl)-3-phosphoshikimate <=> Chorismate + Orthophosphate (R01714, EC 4.2.3.5). Catalysed by chorismate synthase: aroC (VK055_4794).

Reaction sequence 11
(1) Chorismate <=> Anthranilate. Chorismate + Ammonia <=> Anthranilate + Pyruvate + H2O (R00985, EC 4.1.3.27). Catalysed by anthranilate synthase component I: trpE (VK055_1193); anthranilate synthase/phosphoribosyltransferase: trpD (VK055_1194). Alternatively: Chorismate + L-Glutamine <=> Anthranilate + Pyruvate + L-Glutamate (R00986, EC 4.1.3.27). Catalysed by anthranilate synthase component I: trpE; anthranilate synthase/phosphoribosyltransferase: trpD.
(2) Anthranilate <=> N-(5-Phospho-D-ribosyl)anthranilate. N-(5-Phospho-D-ribosyl)anthranilate + Diphosphate <=> Anthranilate + 5-Phospho-alpha-D-ribose 1-diphosphate (R01073, EC 2.4.2.18). Catalysed by anthranilate synthase/phosphoribosyltransferase: trpD.
(3) N-(5-Phospho-D-ribosyl)anthranilate <=> 1-(2-Carboxyphenylamino)-1-deoxy-D-ribulose 5-phosphate (R03509, EC 5.3.1.24). Catalysed by indole-3-glycerol phosphate synthase / phosphoribosylanthranilate isomerase: VK055_1195.
(4) 1-(2-Carboxyphenylamino)-1-deoxy-D-ribulose 5-phosphate <=> Indoleglycerol phosphate. 1-(2-Carboxyphenylamino)-1-deoxy-D-ribulose 5-phosphate <=> Indoleglycerol phosphate + CO2 + H2O (R03508, EC 4.1.1.48). Catalysed by indole-3-glycerol phosphate synthase / phosphoribosylanthranilate isomerase: VK055_1195.
(5) Indoleglycerol phosphate <=> L-Tryptophan. L-Serine + Indoleglycerol phosphate <=> L-Tryptophan + D-Glyceraldehyde 3-phosphate + H2O (R02722, EC 4.2.1.20). Catalysed by tryptophan synthase alpha chain: trpA (VK055_1197); tryptophan synthase beta chain: trpB (VK055_1196).

Reaction sequence 12
(1) Acetyl-CoA + Oxaloacetate <=> Citrate. Citrate + CoA <=> Acetyl-CoA + H2O + Oxaloacetate (R00351, EC 2.3.3.1). Catalysed by citrate synthase: gltA (VK055_1802), gltA2 (VK055_2057).
(2) Citrate <=> cis-Aconitate. Citrate <=> cis-Aconitate + H2O (R01325, EC 4.2.1.3). Catalysed by aconitate hydratase: acnA (VK055_1179); aconitate hydratase 2 / 2-methylisocitrate dehydratase: acnB (VK055_2445).
(3) cis-Aconitate <=> Isocitrate. Isocitrate <=> cis-Aconitate + H2O (R01900, EC 4.2.1.3). Catalysed by aconitate hydratase: acnA; aconitate hydratase 2 / 2-methylisocitrate dehydratase: acnB.
(4) Isocitrate <=> Glyoxylate. Isocitrate <=> Succinate + Glyoxylate (R00479, EC 4.1.3.1). Catalysed by isocitrate/methylisocitrate lyase: aceA (VK055_3078).
(5) Acetyl-CoA + Glyoxylate <=> (S)-Malate. (S)-Malate + CoA <=> Acetyl-CoA + H2O + Glyoxylate (R00472, EC 2.3.3.9). Catalysed by malate synthase: aceB (VK055_3079).
(6) (S)-Malate <=> Oxaloacetate. (S)-Malate + NAD+ <=> Oxaloacetate + NADH + H+ (R00342, EC 1.1.1.37). Catalysed by malate dehydrogenase: mdh (VK055_3833).

Reaction sequence 13
(1) L-Aspartate <=> 4-Phospho-L-aspartate. ATP + L-Aspartate <=> ADP + 4-Phospho-L-aspartate (R00480, EC 2.7.2.4). Catalysed by aspartate kinase: VK055_3062; bifunctional aspartokinase / homoserine dehydrogenase 1: thrA (VK055_2572); bifunctional aspartokinase / homoserine dehydrogenase 2: metL (VK055_3241).
(2) 4-Phospho-L-aspartate <=> L-Aspartate 4-semialdehyde. L-Aspartate 4-semialdehyde + Orthophosphate + NADP+ <=> 4-Phospho-L-aspartate + NADPH + H+ (R02291, EC 1.2.1.11). Catalysed by aspartate-semialdehyde dehydrogenase: asd (VK055_0716), asd2 (VK055_3672).
(3) L-Aspartate 4-semialdehyde <=> L-Homoserine. L-Homoserine + NAD+ <=> L-Aspartate 4-semialdehyde + NADH + H+ (R01773, EC 1.1.1.3). Catalysed by bifunctional aspartokinase / homoserine dehydrogenase 1: thrA; bifunctional aspartokinase / homoserine dehydrogenase 2: metL. Alternatively: L-Homoserine + NADP+ <=> L-Aspartate 4-semialdehyde + NADPH + H+ (R01775, EC 1.1.1.3). Catalysed by bifunctional aspartokinase / homoserine dehydrogenase 1: thrA; bifunctional aspartokinase / homoserine dehydrogenase 2: metL.
(4) L-Homoserine <=> O-Phospho-L-homoserine. ATP + L-Homoserine <=> ADP + O-Phospho-L-homoserine (R01771, EC 2.7.1.39). Catalysed by homoserine kinase: thrB (VK055_2571).
(5) O-Phospho-L-homoserine <=> L-Threonine. O-Phospho-L-homoserine + H2O <=> L-Threonine + Orthophosphate (R01466, EC 4.2.3.1). Catalysed by threonine synthase: thrC (VK055_2570).

Reaction sequence 14
(1) L-Valine <=> 3-Methyl-2-oxobutanoic acid. Reaction R01214 (ilvE), as in step 5 of reaction sequence 2.
(2) 3-Methyl-2-oxobutanoic acid <=> 2-Dehydropantoate. 5,10-Methylenetetrahydrofolate + 3-Methyl-2-oxobutanoic acid + H2O <=> Tetrahydrofolate + 2-Dehydropantoate (R01226, EC 2.1.2.11). Catalysed by 3-methyl-2-oxobutanoate hydroxymethyltransferase: panB (VK055_2427).
(3) 2-Dehydropantoate <=> (R)-Pantoate. (R)-Pantoate + NADP+ <=> 2-Dehydropantoate + NADPH + H+ (R02472, EC 1.1.1.169). Catalysed by 2-dehydropantoate 2-reductase: VK055_1045, apbA (VK055_2176).
(4) New starting compound: L-Aspartate <=> beta-Alanine. L-Aspartate <=> beta-Alanine + CO2 (R00489, EC 4.1.1.11). Catalysed by aspartate 1-decarboxylase: panD (VK055_2429).
(5) (R)-Pantoate + beta-Alanine <=> Pantothenate. ATP + (R)-Pantoate + beta-Alanine <=> AMP + Diphosphate + Pantothenate (R02473, EC 6.3.2.1). Catalysed by pantoate--beta-alanine ligase: panC (VK055_2428).

Reaction sequence 15
(1) 3-Methyl-2-oxobutanoic acid + Acetyl-CoA <=> alpha-Isopropylmalate. alpha-Isopropylmalate + CoA <=> Acetyl-CoA + 3-Methyl-2-oxobutanoic acid + H2O (R01213, EC 2.3.3.13). Catalysed by 2-isopropylmalate synthase: leuA (VK055_2493), leuA2 (VK055_4499).

Name of this pathway: Biosynthesis of secondary metabolites - Klebsiella pneumoniae subsp. pneumoniae ATCC 43816 KPPR1
KEGG pathway kpt01110
Class: Pathway map
